AGORA2 Staphylococcus aureus HI010: Valine, leucine, and isoleucine metabolism
Organism: Staphylococcus aureus HI010
33 reactions and 26 genes.

reaction | equation | compartment | EC | gene rule | PMID
(S)-2-methylbutanoyl-CoA:enzyme N6-(dihydrolipoyl)lysine S-(2-methylbutanoyl)transferase | 2-methylbutanoyl-CoA(4-) + dihydrolipoamide <-> S-(2-Methylbutanoyl)-dihydrolipoamide + Coenzyme A | cytosol | 2.3.1.168 | SUU_RS14920 | -
3-methylbutanoyl-CoA:enzyme N6-(dihydrolipoyl)lysine | dihydrolipoamide + Isovaleryl-CoA <-> S-(2-Methylbutanoyl)-dihydrolipoamide + Coenzyme A | cytosol | 2.3.1.168 | SUU_RS14920 | -
LPAMMBT2 | 2-Methyl-1-hydroxybutyl-TPP + lipoamide <-> S-(2-Methylbutanoyl)-dihydrolipoamide + Thiamine diphosphate | cytosol | 1.2.4.4 | SUU_RS14930 and SUU_RS14925 | -
Branched-chain alpha-keto acid dehydrogenase, E1 component, beta subunit (EC 1.2.4.4) | 3-methyl-2-oxobutanoate + proton + Thiamine diphosphate -> 2-Methyl-1-hydroxypropyl-TPP + Carbon dioxide | cytosol | 1.2.4.4 | SUU_RS14930 and SUU_RS14925 | -
LPAMMPT | 2-Methyl-1-hydroxypropyl-TPP + lipoamide <-> S-(2-Methylpropanoyl)-dihydrolipoamide + Thiamine diphosphate | cytosol | 1.2.4.4 | SUU_RS14930 and SUU_RS14925 | -
2-methylpropanoyl-coa[c]:enzyme N6-(dihydrolipoyl)lysine | dihydrolipoamide + isobutyryl-CoA(4-) <-> S-(2-Methylpropanoyl)-dihydrolipoamide + Coenzyme A | cytosol | 2.3.1.168 | SUU_RS14920 | -
3 methyl 2 oxopentanoate decarboxylase | 3-methyl-2-oxopentanoate + proton + Thiamine diphosphate -> 2-Methyl-1-hydroxybutyl-TPP + Carbon dioxide | cytosol | 1.2.4.4 | SUU_RS14925 and SUU_RS14930 | -
4-methyl-2-oxopentanoate decarboxylase | 4-methyl-2-oxopentanoate + proton + Thiamine diphosphate -> 3-Methyl-1-hydroxybutyl-TPP + Carbon dioxide | cytosol | 1.2.4.4 | SUU_RS14925 and SUU_RS14930 | -
LPAMMBT | 3-Methyl-1-hydroxybutyl-TPP + lipoamide <-> S-(3-Methylbutanoyl)-dihydrolipoamide + Thiamine diphosphate | cytosol | 1.2.4.4 | SUU_RS14925 and SUU_RS14930 | -
(S)-2-Aceto-2-hydroxybutanoate pyruvate-lyase (carboxylating) | 2-Oxobutanoate + Hydroxy ethyl Thiamin diphosphate <-> (S)-2-Aceto-2-hydroxybutanoate + Thiamine diphosphate | cytosol | 2.2.1.6 | 1156995.3.2695_6.peg or 1156995.3.2696_7.peg | -
(S)-2-Aceto-2-hydroxybutanoate isomerase | (S)-2-Aceto-2-hydroxybutanoate <-> (R)-3-Hydroxy-3-methyl-2-oxopentanoate | cytosol | 1.1.1.86, 5.4.99.3 | SUU_RS17630 | -
(R)-2,3-Dihydroxy-3-methylpentanoate:NADP+ oxidoreductase | (R)-2,3-Dihydroxy-3-methylpentanoate + Nicotinamide adenine dinucleotide phosphate <-> (R)-3-Hydroxy-3-methyl-2-oxopentanoate + proton + Nicotinamide adenine dinucleotide phosphate - reduced | cytosol | 1.1.1.86 | SUU_RS17630 | -
ketol-acid reductoisomerase (2-Acetolactate) | (S)-2-Aceto-2-hydroxybutanoate + proton + Nicotinamide adenine dinucleotide phosphate - reduced <-> (R)-2,3-Dihydroxy-3-methylpentanoate + Nicotinamide adenine dinucleotide phosphate | cytosol | 1.1.1.86 | 1156995.3.2697.peg | -
Dihydroxy-acid dehydratase (2,3-dihydroxy-3-methylpentanoate) | (R)-2,3-Dihydroxy-3-methylpentanoate -> 3-methyl-2-oxopentanoate + Water | cytosol | 4.2.1.9 | 1156995.3.2694.peg | -
Isoleucine Transaminase | 2-Oxoglutarate + L-isoleucine <-> 3-methyl-2-oxopentanoate + L-glutamate | cytosol | 2.6.1.42 | 1156995.3.1200_18.peg | -
Leucine Transaminase | 2-Oxoglutarate + L-leucine <-> 4-methyl-2-oxopentanoate + L-glutamate | cytosol | 2.6.1.42, 2.6.1.6, 2.6.1.67 | 1156995.3.1200_18.peg | -
Valine Transaminase | 2-Oxoglutarate + L-valine <-> 3-methyl-2-oxobutanoate + L-glutamate | cytosol | 2.6.1.42, 2.6.1.6 | 1156995.3.1200_18.peg | -
3-methyl-2-oxobutanoate synthase | 3-Carboxy-3-hydroxy-4-methylpentanoate + Coenzyme A + proton <-> 3-methyl-2-oxobutanoate + Acetyl-CoA + Water | cytosol | 2.3.3.13, 4.1.3.12 | 1156995.3.2698.peg | -
pyruvatethiamin diphosphate acetaldehydetransferase | proton + Pyruvate + Thiamine diphosphate -> Carbon dioxide + Hydroxy ethyl Thiamin diphosphate | cytosol | 2.2.1.6 | SUU_RS08365 or (SUU_RS17620 and SUU_RS17625) or SUU_RS04980 or (SUU_RS12510 and SUU_RS12505) | -
2-Acetolactate pyruvate-lyase (carboxylating) | (S)-2-Acetolactate + Thiamine diphosphate <-> Hydroxy ethyl Thiamin diphosphate + Pyruvate | cytosol | 2.2.1.6 | 1156995.3.2695_6.peg or 1156995.3.2696_7.peg | -
Lipoamide synthase | S-Acetyldihydrolipoamide + Thiamine diphosphate -> Hydroxy ethyl Thiamin diphosphate + lipoamide | cytosol | 1.2.4.1 | SUU_RS12510 and SUU_RS12505 | -
(S)-2-methylbutanoyl-CoA:oxygen 2,3-oxidoreductase | 2 2-methylbutanoyl-CoA(4-) + O2 -> 2 2-methylcrotonoyl-CoA(4-) + 2 Water | cytosol | 1.3.8.1 | SUU_RS05345 or SUU_RS08300 | -
dihydroxy-acid dehydratase (2,3-dihydroxy-3-methylbutanoate) | (R)-2,3-Dihydroxy-3-methylbutanoate -> 3-methyl-2-oxobutanoate + Water | cytosol | 4.2.1.9 | 1156995.3.2694.peg | -
3 hydroxyisobutyrate dehydrogenase | 3-hydroxy-2-methylpropanoate + Nicotinamide adenine dinucleotide -> 2-methyl-3-oxopropanoate + proton + Nicotinamide adenine dinucleotide - reduced | cytosol | 1.1.1.31 | SUU_RS05650 or SUU_RS08550 | -
(2R,3S)-3-methylmalate:NAD+ oxidoreductase | D-erythro-3-Methylmalate + Nicotinamide adenine dinucleotide -> 2-Oxobutanoate + Carbon dioxide + Nicotinamide adenine dinucleotide - reduced | cytosol | - | 1156995.3.2699.peg | -
3-isopropylmalate dehydrogenase (EC 1.1.1.85) | 3-Carboxy-2-hydroxy-4-methylpentanoate + Nicotinamide adenine dinucleotide <-> 3-Carboxy-4-methyl-2-oxopentanoate + proton + Nicotinamide adenine dinucleotide - reduced | cytosol | 1.1.1.85 | 1156995.3.2699.peg | -
2-Oxo-4-methyl-3-carboxypentanoate decarboxylation | 3-Carboxy-4-methyl-2-oxopentanoate + proton -> 4-methyl-2-oxopentanoate + Carbon dioxide | cytosol | 1.1.1.85 | - | -
3-isopropylmalate dehydratase | 3-Carboxy-2-hydroxy-4-methylpentanoate <-> 2-Isopropylmaleate + Water | cytosol | 4.2.1.33 | 1156995.3.2700_15.peg or 1156995.3.2701_16.peg | -
2-isopropylmalate hydratase | 2-Isopropylmaleate + Water <-> 3-Carboxy-3-hydroxy-4-methylpentanoate | cytosol | 4.2.1.33 | 1156995.3.2700_15.peg or 1156995.3.2701_16.peg | -
ketol-acid reductoisomerase (2,3-dihydroxy-3-methylbutanoate) | (R)-2,3-Dihydroxy-3-methylbutanoate + Nicotinamide adenine dinucleotide phosphate <-> (S)-2-Acetolactate + proton + Nicotinamide adenine dinucleotide phosphate - reduced | cytosol | 1.1.1.86 | 1156995.3.2697.peg | -
(S)-2-Acetolactate isomerase | (S)-2-Acetolactate <-> 2-Oxo-3-hydroxyisovalerate | cytosol | 5.4.99.3, 1.1.1.86 | 1156995.3.2697.peg | -
ketol-acid reductoisomerase (2,3-dihydroxy-3-methylbutanoate) | (R)-2,3-Dihydroxy-3-methylbutanoate + Nicotinamide adenine dinucleotide phosphate <-> 2-Oxo-3-hydroxyisovalerate + proton + Nicotinamide adenine dinucleotide phosphate - reduced | cytosol | 1.1.1.86 | 1156995.3.2697.peg | -
2-Methylacetyl-CoA thiolase | 2-methylacetoacetyl-CoA(4-) + Coenzyme A -> Acetyl-CoA + Propanoyl-CoA | cytosol | 2.3.1.16 | SUU_RS10225 or SUU_RS08545 or SUU_RS09180 | -